A KEGG organism pathway
Organism: Nitrososphaera viennensis (Prokaryotes > Archaea > Nitrososphaerota > Nitrososphaera)
Derived from the reference map by orthology, which does not show that the pathway is active here.

[Reaction sequence 1]
1) Pyruvate => (S)-2-Acetolactate. (S)-2-Acetolactate + CO2 <=> 2 Pyruvate (R00226, EC 2.2.1.6). Catalysed by acetolactate synthase I/II/III large subunit: ilvB (NVIE_008560); acetolactate synthase I/III small subunit: ilvH (NVIE_008570).
2) (S)-2-Acetolactate <=> 3-Hydroxy-3-methyl-2-oxobutanoic acid (R05071, EC 1.1.1.86). Catalysed by ketol-acid reductoisomerase: ilvC (NVIE_028650).
3) 3-Hydroxy-3-methyl-2-oxobutanoic acid => (R)-2,3-Dihydroxy-3-methylbutanoate. (R)-2,3-Dihydroxy-3-methylbutanoate + NADP+ <=> 3-Hydroxy-3-methyl-2-oxobutanoic acid + NADPH + H+ (R04440, EC 1.1.1.86). Catalysed by ketol-acid reductoisomerase: ilvC.
Alternative to steps 2-3: (S)-2-Acetolactate => (R)-2,3-Dihydroxy-3-methylbutanoate. (R)-2,3-Dihydroxy-3-methylbutanoate + NADP+ <=> (S)-2-Acetolactate + NADPH + H+ (R04439, EC 1.1.1.86). Catalysed by ketol-acid reductoisomerase: ilvC.
4) (R)-2,3-Dihydroxy-3-methylbutanoate => 3-Methyl-2-oxobutanoic acid. (R)-2,3-Dihydroxy-3-methylbutanoate <=> 3-Methyl-2-oxobutanoic acid + H2O (R04441, EC 4.2.1.9). Catalysed by dihydroxy-acid dehydratase: ilvD (NVIE_004760).
5) 3-Methyl-2-oxobutanoic acid <=> L-Valine. L-Valine + 2-Oxoglutarate <=> 3-Methyl-2-oxobutanoic acid + L-Glutamate (R01214, EC 2.6.1.42). Catalysed by branched-chain amino acid aminotransferase: ilvE1 (NVIE_007650), ilvE2 (NVIE_021120).
6) New starting compound: 2-Oxobutanoate => (S)-2-Aceto-2-hydroxybutanoate. Pyruvate + 2-Oxobutanoate <=> (S)-2-Aceto-2-hydroxybutanoate + CO2 (R08648, EC 2.2.1.6). Catalysed by acetolactate synthase I/II/III large subunit: ilvB; acetolactate synthase I/III small subunit: ilvH.
7) (S)-2-Aceto-2-hydroxybutanoate <=> (R)-3-Hydroxy-3-methyl-2-oxopentanoate (R05069, EC 1.1.1.86). Catalysed by ketol-acid reductoisomerase: ilvC.
8) (R)-3-Hydroxy-3-methyl-2-oxopentanoate => (R)-2,3-Dihydroxy-3-methylpentanoate. (R)-2,3-Dihydroxy-3-methylpentanoate + NADP+ <=> (R)-3-Hydroxy-3-methyl-2-oxopentanoate + NADPH + H+ (R05068, EC 1.1.1.86). Catalysed by ketol-acid reductoisomerase: ilvC.
9) (R)-2,3-Dihydroxy-3-methylpentanoate => (S)-3-Methyl-2-oxopentanoic acid. (R)-2,3-Dihydroxy-3-methylpentanoate <=> (S)-3-Methyl-2-oxopentanoic acid + H2O (R05070, EC 4.2.1.9). Catalysed by dihydroxy-acid dehydratase: ilvD.
10) (S)-3-Methyl-2-oxopentanoic acid <=> L-Isoleucine. L-Isoleucine + 2-Oxoglutarate <=> (S)-3-Methyl-2-oxopentanoic acid + L-Glutamate (R02199, EC 2.6.1.42). Catalysed by branched-chain amino acid aminotransferase: ilvE1, ilvE2.

[Reaction sequence 2]
1) L-2-Aminoadipate => LysW-gamma-L-alpha-aminoadipate. L-2-Aminoadipate + alpha-Aminoadipate carrier protein LysW + ATP <=> LysW-gamma-L-alpha-aminoadipate + ADP + Orthophosphate (R09775, EC 6.3.2.43). Catalysed by [lysine-biosynthesis-protein LysW]---L-2-aminoadipate ligase: lysX1 (NVIE_002660), lysX2 (NVIE_016500).
2) LysW-gamma-L-alpha-aminoadipate => LysW-gamma-L-alpha-aminoadipyl 6-phosphate. LysW-gamma-L-alpha-aminoadipate + ATP <=> LysW-gamma-L-alpha-aminoadipyl 6-phosphate + ADP (R09776, EC 2.7.2.17). Catalysed by [amino group carrier protein]-L-2-aminoadipate/L-glutamate 6-kinase: argB (NVIE_1688).
3) LysW-gamma-L-alpha-aminoadipyl 6-phosphate => LysW-gamma-L-alpha-aminoadipate 6-semialdehyde. LysW-gamma-L-alpha-aminoadipyl 6-phosphate + NADPH + H+ <=> LysW-gamma-L-alpha-aminoadipate 6-semialdehyde + NADP+ + Orthophosphate (R09777, EC 1.2.1.103). Catalysed by [amino group carrier protein]-6-phospho-L-2-aminoadipate/5-phospho-L-glutamate reductase: argC (NVIE_016490).
4) LysW-gamma-L-alpha-aminoadipate 6-semialdehyde => LysW-gamma-L-lysine. LysW-gamma-L-alpha-aminoadipate 6-semialdehyde + L-Glutamate <=> LysW-gamma-L-lysine + 2-Oxoglutarate (R09778, EC 2.6.1.118). Catalysed by [amino-group carrier protein]-gamma-(L-lysyl/L-ornithyl)-L-glutamate aminotransferase: argD1 (NVIE_016480).
5) LysW-gamma-L-lysine => L-Lysine. LysW-gamma-L-lysine + H2O <=> L-Lysine + alpha-Aminoadipate carrier protein LysW (R09779, EC 3.5.1.130). Catalysed by [amino group carrier protein]-lysine/ornithine hydrolase: lysK (NVIE_002650).

[Reaction sequence 3]
1) Oxaloacetate + Acetyl-CoA => Citrate. Citrate + CoA <=> Acetyl-CoA + H2O + Oxaloacetate (R00351, EC 2.3.3.5). Catalysed by 2-methylcitrate synthase: gltA (NVIE_015040).
2) Citrate => Isocitrate. Citrate <=> cis-Aconitate + H2O (R01325, EC 4.2.1.3). Catalysed by aconitate hydratase A / 2-methylisocitrate dehydratase: aco (NVIE_029450). Then: Isocitrate <=> cis-Aconitate + H2O (R01900, EC 4.2.1.3). Catalysed by aconitate hydratase A / 2-methylisocitrate dehydratase: aco. Alternatively: Citrate <=> Isocitrate (R01324, EC 4.2.1.3). Catalysed by aconitate hydratase A / 2-methylisocitrate dehydratase: aco.
3) Isocitrate => 2-Oxoglutarate. Isocitrate + NAD+ <=> 2-Oxoglutarate + CO2 + NADH + H+ (R00709, EC 1.1.1.41). Catalysed by isocitrate dehydrogenase (NAD+): icd (NVIE_028500).

[Reaction sequence 4]
1) 3-Methyl-2-oxobutanoic acid + Acetyl-CoA => alpha-Isopropylmalate. alpha-Isopropylmalate + CoA <=> Acetyl-CoA + 3-Methyl-2-oxobutanoic acid + H2O (R01213, EC 2.3.3.13). Catalysed by 2-isopropylmalate synthase: leuA (NVIE_008580).
2) alpha-Isopropylmalate => (2R,3S)-3-Isopropylmalate. alpha-Isopropylmalate <=> 2-Isopropylmaleate + H2O (R03968, EC 4.2.1.33). Catalysed by 3-isopropylmalate/(R)-2-methylmalate dehydratase large subunit: leuC1 (NVIE_007470), leuC2 (NVIE_029720); 3-isopropylmalate/(R)-2-methylmalate dehydratase small subunit: leuD1 (NVIE_007460), leuD2 (NVIE_029710). Then: (2R,3S)-3-Isopropylmalate <=> 2-Isopropylmaleate + H2O (R04001, EC 4.2.1.33). Catalysed by 3-isopropylmalate/(R)-2-methylmalate dehydratase large subunit: leuC1, leuC2; 3-isopropylmalate/(R)-2-methylmalate dehydratase small subunit: leuD1, leuD2.
3) (2R,3S)-3-Isopropylmalate => 4-Methyl-2-oxopentanoate. (2R,3S)-3-Isopropylmalate + NAD+ <=> (2S)-2-Isopropyl-3-oxosuccinate + NADH + H+ (R04426, EC 1.1.1.85). Catalysed by 3-isopropylmalate dehydrogenase: leuB (NVIE_008590). Then: 4-Methyl-2-oxopentanoate + CO2 <=> (2S)-2-Isopropyl-3-oxosuccinate (R01652). Non-enzymatic.

[Reaction sequence 5 (genes listed for only part of it)]
1) L-Glutamate => LysW-L-glutamate. Reaction R10929. No gene is listed for this step.
2) LysW-L-glutamate => LysW-L-glutamyl 5-phosphate. LysW-L-glutamate + ATP <=> LysW-L-glutamyl 5-phosphate + ADP (R10930, EC 2.7.2.19). Catalysed by [amino group carrier protein]-L-2-aminoadipate/L-glutamate 6-kinase: argB.
3) LysW-L-glutamyl 5-phosphate => LysW-L-glutamate 5-semialdehyde. LysW-L-glutamyl 5-phosphate + NADPH + H+ <=> LysW-L-glutamate 5-semialdehyde + NADP+ + Orthophosphate (R10931, EC 1.2.1.106). Catalysed by [amino group carrier protein]-6-phospho-L-2-aminoadipate/5-phospho-L-glutamate reductase: argC.
4) LysW-L-glutamate 5-semialdehyde => LysW-L-ornithine. LysW-L-glutamate 5-semialdehyde + L-Glutamate <=> LysW-L-ornithine + 2-Oxoglutarate (R10932, EC 2.6.1.-). Catalysed by [amino-group carrier protein]-gamma-(L-lysyl/L-ornithyl)-L-glutamate aminotransferase: argD1.
5) LysW-L-ornithine => L-Ornithine. LysW-L-ornithine + H2O <=> L-Ornithine + alpha-Aminoadipate carrier protein LysW (R10933, EC 3.5.1.132). Catalysed by [amino group carrier protein]-lysine/ornithine hydrolase: lysK.

[Reaction sequence 6 (genes listed for only part of it)]
1) Pyruvate => (R)-2-Methylmalate. Reaction R07399. No gene is listed for this step.
2) (R)-2-Methylmalate => 2-Methylmaleate. (R)-2-Methylmalate <=> 2-Methylmaleate + H2O (R03896, EC 4.2.1.35). Catalysed by 3-isopropylmalate/(R)-2-methylmalate dehydratase large subunit: leuC1, leuC2; 3-isopropylmalate/(R)-2-methylmalate dehydratase small subunit: leuD1, leuD2.
3) 2-Methylmaleate => D-erythro-3-Methylmalate. 2-Methylmaleate + H2O <=> D-erythro-3-Methylmalate (R03898, EC 4.2.1.35). Catalysed by 3-isopropylmalate/(R)-2-methylmalate dehydratase large subunit: leuC1, leuC2; 3-isopropylmalate/(R)-2-methylmalate dehydratase small subunit: leuD1, leuD2.
4) D-erythro-3-Methylmalate => 2-Oxobutanoate. 2-Oxobutanoate + CO2 + NADH + H+ <=> D-erythro-3-Methylmalate + NAD+ (R00994, EC 1.1.1.85). Catalysed by 3-isopropylmalate dehydrogenase: leuB.

[Further reactions]
L-Aspartate => 4-Phospho-L-aspartate. ATP + L-Aspartate <=> ADP + 4-Phospho-L-aspartate (R00480, EC 2.7.2.4). Catalysed by aspartate kinase: NVIE_021110, thrA (NVIE_027070).
4-Phospho-L-aspartate => L-Aspartate 4-semialdehyde. L-Aspartate 4-semialdehyde + Orthophosphate + NADP+ <=> 4-Phospho-L-aspartate + NADPH + H+ (R02291, EC 1.2.1.11). Catalysed by aspartate-semialdehyde dehydrogenase: asd (NVIE_024340).
Links 2-Oxoglutarate + L-Phenylalanine and L-Glutamate + Phenylpyruvate. L-Phenylalanine + 2-Oxoglutarate <=> Phenylpyruvate + L-Glutamate (R00694, EC 2.6.1.1). Catalysed by aspartate aminotransferase: aspC (NVIE_005740).
Links 2-Oxoglutarate + L-Tyrosine and L-Glutamate + 3-(4-Hydroxyphenyl)pyruvate. L-Tyrosine + 2-Oxoglutarate <=> 3-(4-Hydroxyphenyl)pyruvate + L-Glutamate (R00734, EC 2.6.1.1). Catalysed by aspartate aminotransferase: aspC.
2-Oxoglutarate => Succinyl-CoA. 2 Reduced ferredoxin + Succinyl-CoA + CO2 + 2 H+ <=> 2 Oxidized ferredoxin + 2-Oxoglutarate + CoA (R01197, EC 1.2.7.11, 1.2.7.3). Catalysed by 2-oxoglutarate/2-oxoacid ferredoxin oxidoreductase subunit alpha: NVIE_029480; 2-oxoglutarate/2-oxoacid ferredoxin oxidoreductase subunit beta: NVIE_029490.
Pyruvate => Acetyl-CoA. 2 Reduced ferredoxin + Acetyl-CoA + CO2 + 2 H+ <=> 2 Oxidized ferredoxin + Pyruvate + CoA (R01196, EC 1.2.7.11). Catalysed by 2-oxoglutarate/2-oxoacid ferredoxin oxidoreductase subunit alpha: NVIE_029480; 2-oxoglutarate/2-oxoacid ferredoxin oxidoreductase subunit beta: NVIE_029490.
2-Oxobutanoate <=> (S)-2-Aminobutanoate. (S)-2-Aminobutanoate + 2-Oxoglutarate <=> 2-Oxobutanoate + L-Glutamate (R10991, EC 2.6.1.42). Catalysed by branched-chain amino acid aminotransferase: ilvE1, ilvE2.
Oxaloacetate <=> L-Aspartate. L-Aspartate + 2-Oxoglutarate <=> Oxaloacetate + L-Glutamate (R00355, EC 2.6.1.1). Catalysed by aspartate aminotransferase: aspC.
alpha-Isopropylmalate => (2R,3S)-3-Isopropylmalate. (2R,3S)-3-Isopropylmalate <=> alpha-Isopropylmalate (R10170, EC 4.2.1.33). Catalysed by 3-isopropylmalate/(R)-2-methylmalate dehydratase large subunit: leuC1, leuC2; 3-isopropylmalate/(R)-2-methylmalate dehydratase small subunit: leuD1, leuD2.
(2R,3S)-3-Isopropylmalate => 4-Methyl-2-oxopentanoate. (2R,3S)-3-Isopropylmalate + NAD+ <=> 4-Methyl-2-oxopentanoate + CO2 + NADH + H+ (R10052, EC 1.1.1.85). Catalysed by 3-isopropylmalate dehydrogenase: leuB.
4-Methyl-2-oxopentanoate <=> L-Leucine. L-Leucine + 2-Oxoglutarate <=> 4-Methyl-2-oxopentanoate + L-Glutamate (R01090, EC 2.6.1.42). Catalysed by branched-chain amino acid aminotransferase: ilvE1, ilvE2.
2-(2'-Methylthio)ethylmalic acid <=> 3-(2'-Methylthio)ethylmalic acid (R08620, EC 4.2.1.170). Catalysed by 3-isopropylmalate/(R)-2-methylmalate dehydratase large subunit: leuC1, leuC2.
Links 2-Oxo-5-methylthiopentanoic acid and Homomethionine. 2-Oxo-5-methylthiopentanoic acid + L-Amino acid <=> Homomethionine + 2-Oxo acid (R08622, EC 2.6.1.-). Catalysed by branched-chain amino acid aminotransferase: ilvE1, ilvE2.
2-(3'-Methylthio)propylmalic acid <=> 3-(3'-Methylthio)propylmalic acid (R08624, EC 4.2.1.170). Catalysed by 3-isopropylmalate/(R)-2-methylmalate dehydratase large subunit: leuC1, leuC2.
Links 2-Oxo-6-methylthiohexanoic acid and Dihomomethionine. 2-Oxo-6-methylthiohexanoic acid + L-Amino acid <=> Dihomomethionine + 2-Oxo acid (R08626, EC 2.6.1.-). Catalysed by branched-chain amino acid aminotransferase: ilvE1, ilvE2.
2-(4'-Methylthio)butylmalic acid <=> 3-(4'-Methylthio)butylmalic acid (R08628, EC 4.2.1.170). Catalysed by 3-isopropylmalate/(R)-2-methylmalate dehydratase large subunit: leuC1, leuC2.
2-(5'-Methylthio)pentylmalic acid <=> 3-(5'-Methylthio)pentylmalic acid (R08634, EC 4.2.1.170). Catalysed by 3-isopropylmalate/(R)-2-methylmalate dehydratase large subunit: leuC1, leuC2.
2-(6'-Methylthio)hexylmalic acid <=> 3-(6'-Methylthio)hexylmalic acid (R08641, EC 4.2.1.170). Catalysed by 3-isopropylmalate/(R)-2-methylmalate dehydratase large subunit: leuC1, leuC2.
2-(7'-Methylthio)heptylmalic acid <=> 3-(7'-Methylthio)heptylmalic acid (R08645, EC 4.2.1.170). Catalysed by 3-isopropylmalate/(R)-2-methylmalate dehydratase large subunit: leuC1, leuC2.

Name of this pathway: 2-Oxocarboxylic acid metabolism - Nitrososphaera viennensis
KEGG pathway nvn01210
Class: Pathway map

[Modules complete in this genome]
Valine/isoleucine biosynthesis, pyruvate => valine / 2-oxobutanoate => isoleucine (M00019)
Lysine biosynthesis, mediated by LysW, 2-aminoadipate => lysine (M00031)
Citrate cycle, first carbon oxidation, oxaloacetate => 2-oxoglutarate (M00010)
Leucine biosynthesis, 2-oxoisovalerate => 2-oxoisocaproate (M00432)
